One subsystem of BiGGr 562_13753, a genome-scale metabolic model of Escherichia coli (genome 562.13753): 12 reactions and 21 genes.
The model file names no subsystems; reactions are grouped by the subsystem or pathway that their identifiers have in BiGG, VMH, KEGG or MetaCyc, so a group may be only a fragment of its pathway.

1. fumarate reductase, EC 1.3.99.1
   2-demethylmenaquinol-8 + fumarate(2-) => 2-demethylmenaquinone-8 + succinate(2-)  (cytosol)
   Genes: MAILLFGJ_00161 and MAILLFGJ_00160 and MAILLFGJ_00162 and MAILLFGJ_00163

2. succinyl-CoA synthetase (ADP-forming), EC 6.2.1.5
   ATP(4-) + coenzyme A(4-) + succinate(2-) <=> ADP(3-) + phosphate + succinyl-CoA(5-)  (cytosol)
   Genes: MAILLFGJ_01242 and MAILLFGJ_01241
   Rhea 17661

3. fumarase, EC 4.2.1.2
   fumarate(2-) + H2O <=> (S)-malate(2-)  (cytosol)
   Genes: MAILLFGJ_02156 or MAILLFGJ_00128 or MAILLFGJ_02155
   Rhea 12460

4. Malate dehydrogenase (menaquinone 8 as acceptor)
   (S)-malate(2-) + menaquinone-8 => menaquinol-8 + oxaloacetate(2-)  (cytosol)
   Genes: MAILLFGJ_02839
   Rhea 29087

5. fumarate reductase
   fumarate(2-) + menaquinol-8 => menaquinone-8 + succinate(2-)  (cytosol)
   Genes: MAILLFGJ_00161 and MAILLFGJ_00160 and MAILLFGJ_00162 and MAILLFGJ_00163
   Rhea 29215

6. citrate synthase, EC 2.3.3.1, 2.3.3.16, 2.3.3.3
   acetyl-CoA(4-) + H2O + oxaloacetate(2-) => citrate(3-) + coenzyme A(4-) + hydron  (cytosol)
   Genes: MAILLFGJ_01233
   Rhea 16845

7. Citrate lyase, EC 4.1.3.6
   citrate(3-) => acetate + oxaloacetate(2-)  (cytosol)
   Genes: MAILLFGJ_01135 and MAILLFGJ_01138 and MAILLFGJ_01137 and MAILLFGJ_01136
   Rhea 10760

8. 2-Oxogluterate dehydrogenase, EC 1.2.1.52, 1.2.4.2, 1.8.1.4
   2-oxoglutarate(2-) + coenzyme A(4-) + NAD(1-) => CO2 + NADH(2-) + succinyl-CoA(5-)  (cytosol)
   Genes: MAILLFGJ_01240 and MAILLFGJ_00623 and MAILLFGJ_01239
   Rhea 27786

9. Malate dehydrogenase (ubiquinone 8 as acceptor)
   (S)-malate(2-) + ubiquinone-8 => oxaloacetate(2-) + ubiquinol-8  (cytosol)
   Genes: MAILLFGJ_02839
   Rhea 29083

10. malate oxidase, EC 1.1.5.4
   (S)-malate(2-) + dioxygen => hydrogen peroxide + oxaloacetate(2-)  (cytosol)

11. aconitase (half-reaction B, Isocitrate hydro-lyase), EC 4.2.1.3
   cis-aconitate(3-) + H2O <=> isocitrate(3-)  (cytosol)
   Genes: MAILLFGJ_00625 or MAILLFGJ_01767

12. isocitrate dehydrogenase (NADP), EC 1.1.1.42
   isocitrate(3-) + NADP(3-) <=> 2-oxoglutarate(2-) + CO2 + NADPH(4-)  (cytosol)
   Genes: MAILLFGJ_01645

Genes: MAILLFGJ_01233, MAILLFGJ_01645, MAILLFGJ_00161, MAILLFGJ_00160, MAILLFGJ_00162, MAILLFGJ_00163, MAILLFGJ_02156, MAILLFGJ_00128, MAILLFGJ_02155, MAILLFGJ_01135, MAILLFGJ_01138, MAILLFGJ_01137, MAILLFGJ_01136, MAILLFGJ_01240, MAILLFGJ_00623, MAILLFGJ_01239, MAILLFGJ_02839, MAILLFGJ_01242, MAILLFGJ_01241, MAILLFGJ_00625, MAILLFGJ_01767

Subsystem: Citric Acid Cycle